A KEGG organism pathway
Organism: Peribacillus sp. JNUCC41 (Prokaryotes > Bacteria > Bacilli > Peribacillus)
The steps and any description are KEGG's general ones. This genome's genes are matched to them by orthology.
Only part of this genome's gene assignments is listed here.

## Genes
- ligA (JNUCC41_11190): DNA ligase (NAD+) [K01972; EC 6.5.1.2]
- dnaE (JNUCC41_01430): DNA polymerase III subunit alpha [K02337; EC 2.7.7.7]
- dnaN (JNUCC41_08970): DNA polymerase III subunit beta [K02338; EC 2.7.7.7]
- dnaN (JNUCC41_18970): DNA polymerase III subunit beta [K02338; EC 2.7.7.7]
- holB (JNUCC41_09155): DNA polymerase III subunit delta' [K02341; EC 2.7.7.7]
- dnaX (JNUCC41_09080): DNA polymerase III subunit gamma/tau [K02343; EC 2.7.7.7]
- ssb (JNUCC41_07900): single-strand DNA-binding protein [K03111]
- ssb (JNUCC41_08880): single-strand DNA-binding protein [K03111]
- mutS (JNUCC41_17440): DNA mismatch repair protein MutS [K03555]
- mutL (JNUCC41_17445): DNA mismatch repair protein MutL [K03572]
- JNUCC41_03470: UvrD-helicase domain-containing protein [K03657; EC 5.6.2.4]
- JNUCC41_23485: UvrD-helicase domain-containing protein [K03657; EC 5.6.2.4]
- recJ (JNUCC41_00630): single-stranded-DNA-specific exonuclease [K07462; EC 3.1.-.-]

This pathway is Mismatch repair - Peribacillus sp. JNUCC41.
KEGG pathway perj03430
Class: Genetic Information Processing > Replication and repair

DNA mismatch repair (MMR) is a highly conserved biological pathway that plays a key role in maintaining genomic stability. MMR corrects DNA mismatches generated during DNA replication, thereby preventing mutations from becoming permanent in dividing cells. MMR also suppresses homologous recombination and was recently shown to play a role in DNA damage signaling. Defects in MMR are associated with genome-wide instability, predisposition to certain types of cancer including HNPCC, resistance to certain chemotherapeutic agents, and abnormalities in meiosis and sterility in mammalian systems. The Escherichia coli MMR pathway has been extensively studied and is well characterized. In E. coli, the mismatch-activated MutS-MutL-ATP complex licenses MutH to incise the nearest unmethylated GATC sequence. UvrD and an exonuclease generate a gap. This gap is filled by pol III and DNA ligase. The GATC sites are then methylated by Dam. Several human MMR proteins have been identified based on their homology to E. coli MMR proteins. These include human homologs of MutS and MutL. Although E. coli MutS and MutL proteins are homodimers, human MutS and MutL homologs are heterodimers. The role of hemimethylated dGATC sites as a signal for strand discrimination is not conserved from E. coli to human. Human MMR is presumed to be nick-directed in vivo, and is thought to discriminate daughter and template strands using a strand-specific nick.
